Pyrimidine metabolism in Enterobacter cloacae EcWSU1
Subsystem of Path2Models BMID000000141065, a genome-scale metabolic model of Enterobacter cloacae EcWSU1. It holds 84 reactions and 93 genes.
The model assigns no subsystems; reactions are grouped by the KEGG pathway of their KEGG reaction, so a group may be only a fragment of its pathway. Arrows are two-way because the pipeline did not curate directions.

1. ATP:UMP phosphotransferase (MNXR56029_i), EC 2.7.4.14, 2.7.4.22, 2.7.4.25, 2.7.4.4
   UDP + ADP <-> ATP + UMP(2-)  (intracellular)
   Genes: EcWSU1_00781 or EcWSU1_01495 or MetaCyc_GHCE_803_MONOMER or MetaCyc_GHCE_1537_MONOMER

2. UMP:diphosphate phospho-alpha-D-ribosyltransferase (MNXR56037_i), EC 2.4.2.9
   uracil + 5-phosphoribosyl diphosphate <-> diphosphate(3-) + UMP(2-)  (intracellular)
   Genes: EcWSU1_03294 or MetaCyc_GHCE_3360_MONOMER

3. Orotidine-5'-phosphate:diphosphate phospho-alpha-D-ribosyl-transferase (MNXR55810_i), EC 2.4.2.10
   orotate + 5-phosphoribosyl diphosphate <-> diphosphate(3-) + orotidine 5'-phosphate(3-)  (intracellular)
   Genes: EcWSU1_00097 or MetaCyc_GHCE_98_MONOMER

4. orotidine-5'-phosphate carboxy-lyase (UMP-forming) (MNXR3967_i), EC 4.1.1.23
   H(+) + orotidine 5'-phosphate(3-) <-> CO(2) + UMP(2-)  (intracellular)
   Genes: EcWSU1_02500 or MetaCyc_GHCE_2549_MONOMER

5. ATP:uridine 5'-phosphotransferase (MNXR5306_i), EC 2.7.1.48
   H(+) + ADP + UMP(2-) <-> uridine + ATP  (intracellular)
   Genes: EcWSU1_02990 or MetaCyc_GHCE_3048_MONOMER

6. UTP:uridine 5'-phosphotransferase (MNXR59210_i), EC 2.7.1.48
   2 H(+) + UDP + UMP(2-) <-> UTP (3-) + uridine  (intracellular)
   Genes: EcWSU1_02990

7. GTP:uridine 5'-phosphotransferase (MNXR56043_i), EC 2.7.1.48
   H(+) + uridine + GTP <-> H(+) + GDP(2-) + UMP(2-)  (intracellular)
   Genes: EcWSU1_02990 or MetaCyc_GHCE_3048_MONOMER

8. GTP:cytidine 5'-phosphotransferase (MNXR55181_i), EC 2.7.1.-, 2.7.1.48
   H(+) + cytidine + GTP <-> H(+) + GDP(2-) + CMP  (intracellular)
   Genes: EcWSU1_02990

9. ITP:uridine 5'-phosphotransferase (MNXR56044_i), EC 2.7.1.48
   2 H(+) + UMP(2-) + IDP <-> uridine + ITP(3-)  (intracellular)
   Genes: EcWSU1_02990

10. ITP:cytidine 5'-phosphotransferase (MNXR59209_i), EC 2.7.1.48
   2 H(+) + CMP + IDP <-> cytidine + ITP(3-)  (intracellular)
   Genes: EcWSU1_02990

11. ATP:cytidine 5'-phosphotransferase (MNXR1376_i), EC 2.7.1.-, 2.7.1.48, 2.7.1.76
   H(+) + CMP + ADP <-> ATP + cytidine  (intracellular)
   Genes: EcWSU1_02990

12. UTP:cytidine 5'-phosphotransferase (MNXR59163_i), EC 2.7.1.48
   2 H(+) + UDP + CMP <-> UTP (3-) + cytidine  (intracellular)
   Genes: EcWSU1_02990

13. dATP:cytidine 5'-phosphotransferase (MNXR59265_i), EC 2.7.1.48
   H(+) + CMP + dADP <-> dATP + cytidine  (intracellular)
   Genes: EcWSU1_02990

14. dGTP:cytidine 5'-phosphotransferase (MNXR59318_i), EC 2.7.1.48
   2 H(+) + CMP + dGDP <-> cytidine + dGTP(3-)  (intracellular)
   Genes: EcWSU1_02990

15. dTTP:cytidine 5'-phosphotransferase (MNXR59319_i), EC 2.7.1.48
   2 H(+) + dTDP + CMP <-> cytidine + dTTP(3-)  (intracellular)
   Genes: EcWSU1_02990

16. dCTP:cytidine 5'-phosphotransferase (MNXR59359_i), EC 2.7.1.48
   2 H(+) + CMP + dCDP <-> cytidine + dCTP(3-)  (intracellular)
   Genes: EcWSU1_02990

17. dUTP:cytidine 5'-phosphotransferase (MNXR59360_i), EC 2.7.1.48
   2 H(+) + CMP + dUDP <-> cytidine + dUTP(3-)  (intracellular)
   Genes: EcWSU1_02990

18. Cytidine-5'-monophosphate phosphohydrolase (MNXR3877_i), EC 3.1.3.1, 3.1.3.2, 3.1.3.5
   H2O + CMP <-> cytidine + phosphate  (intracellular)
   Genes: EcWSU1_00585 or EcWSU1_01016 or EcWSU1_03164 or EcWSU1_03566

19. Cytidine aminohydrolase (MNXR1374_i), EC 3.5.4.5
   H(+) + H2O + cytidine <-> NH4(+) + uridine  (intracellular)
   Genes: EcWSU1_03059 or MetaCyc_GHCE_3117_MONOMER

20. CTP aminohydrolase (MNXR1476_i), EC 3.5.4.13
   H(+) + H2O + CTP(3-) <-> UTP (3-) + NH4(+)  (intracellular)
   Genes: EcWSU1_02989

21. UTP:ammonia ligase (ADP-forming) (MNXR1317_i), EC 6.3.4.2
   2 H(+) + CTP(3-) + ADP + phosphate <-> UTP (3-) + NH4(+) + ATP  (intracellular)
   Genes: EcWSU1_03588

22. Cytosine aminohydrolase (MNXR1306_i), EC 3.5.4.1
   H(+) + H2O + cytosine <-> NH4(+) + uracil  (intracellular)
   Genes: EcWSU1_04166 or MetaCyc_GHCE_4254_MONOMER

23. dCTP aminohydrolase (MNXR1475_i), EC 3.5.4.13, 3.5.4.14
   H(+) + H2O + dCTP(3-) <-> NH4(+) + dUTP(3-)  (intracellular)
   Genes: EcWSU1_02989 or MetaCyc_GHCE_3047_MONOMER

24. dUTP:uridine 5'-phosphotransferase (MNXR59355_i), EC 2.7.1.48
   2 H(+) + dUDP + UMP(2-) <-> uridine + dUTP(3-)  (intracellular)
   Genes: EcWSU1_02990

25. 2'-Deoxyuridine 5'-triphosphate:oxydized-thioredoxin 2'-oxidoreductase (MNXR4651_i), EC 1.17.4.2
   thioredoxin disulfide + H2O + dUTP(3-) <-> UTP (3-) + thioredoxin  (intracellular)
   Genes: EcWSU1_00452

26. 2'-Deoxyuridine 5'-diphosphate:oxidized-thioredoxin 2'-oxidoreductase (MNXR55892_i), EC 1.17.4.1
   thioredoxin + UDP <-> thioredoxin disulfide + H2O + dUDP  (intracellular)
   Genes: EcWSU1_03123 or EcWSU1_03124 or EcWSU1_03490 or EcWSU1_03491 or MetaCyc_GHCE_3182_MONOMER or MetaCyc_GHCE_3183_MONOMER or MetaCyc_GHCE_3560_MONOMER or MetaCyc_GHCE_3561_MONOMER

27. ATP:dUDP phosphotransferase (MNXR55763_i), EC 2.7.4.6
   H(+) + ATP + dUDP <-> dUTP(3-) + ADP  (intracellular)
   Genes: EcWSU1_03334 or MetaCyc_GHCE_3400_MONOMER

28. dUTP nucleotidohydrolase (MNXR1816_i), EC 3.6.1.19, 3.6.1.23
   H2O + dUTP(3-) <-> H(+) + diphosphate(3-) + dUMP  (intracellular)
   Genes: EcWSU1_00101 or EcWSU1_03754 or MetaCyc_GHCE_102_MONOMER

29. ATP:dUMP phosphotransferase (MNXR56041_i), EC 2.7.4.14, 2.7.4.22, 2.7.4.25, 2.7.4.4, 2.7.4.9, 2.7.4.-
   dUDP + ADP <-> dUMP + ATP  (intracellular)
   Genes: EcWSU1_01692

30. ATP:deoxyuridine 5'-phosphotransferase (MNXR1812_i), EC 2.7.1.21, 2.7.1.76
   H(+) + dUMP + ADP <-> ATP + 2'-deoxyuridine  (intracellular)
   Genes: EcWSU1_02589 or MetaCyc_GHCE_2638_MONOMER

31. Deoxycytidine aminohydrolase (MNXR1478_i), EC 3.5.4.14, 3.5.4.5
   H(+) + H2O + 2'-deoxycytidine <-> NH4(+) + 2'-deoxyuridine  (intracellular)
   Genes: EcWSU1_03059 or MetaCyc_GHCE_3117_MONOMER

32. deoxyuridine:orthophosphate 2-deoxy-D-ribosyltransferase (MNXR1813_i), EC 2.4.2.1, 2.4.2.2, 2.4.2.23, 2.4.2.4
   2'-deoxyuridine + phosphate <-> uracil + 2-deoxy-alpha-D-ribose 1-phosphate(2-)  (intracellular)
   Genes: EcWSU1_00596 or EcWSU1_00594 or MetaCyc_GHCE_615_MONOMER

33. thymidine:phosphate deoxy-alpha-D-ribosyltransferase (MNXR5093_i), EC 2.4.2.2, 2.4.2.4
   thymidine + phosphate <-> thymine + 2-deoxy-alpha-D-ribose 1-phosphate(2-)  (intracellular)
   Genes: EcWSU1_00594 or MetaCyc_GHCE_615_MONOMER

34. 5-Methylcytosine aminohydrolase (MNXR9867_i), EC 3.5.4.1
   H(+) + H2O + 5-methylcytosine <-> NH4(+) + thymine  (intracellular)
   Genes: EcWSU1_04166

35. R09983 (MNXR19160_i), EC 3.5.1.-
   H(+) + H2O + (Z)-3-aminoacrylate <-> NH4(+) + 3-oxopropanoate  (intracellular)
   Genes: EcWSU1_01607

36. 3-hydroxypropionate:NADP+ oxidoreductase (MNXR8993_i), EC 1.1.1.-, 1.1.1.298
   H(+) + 3-oxopropanoate + NADPH <-> NADP(+) + 3-hydroxypropanoate  (intracellular)
   Genes: EcWSU1_02023 or EcWSU1_01606 or MetaCyc_GHCE_1650_MONOMER

37. NADPH:oxidized-thioredoxin oxidoreductase (MNXR5117_i), EC 1.6.4.5, 1.8.1.9
   H(+) + thioredoxin disulfide + NADPH <-> thioredoxin + NADP(+)  (intracellular)
   Genes: EcWSU1_01472 or MetaCyc_GHCE_1173_MONOMER or MetaCyc_GHCE_1514_MONOMER

38. 2'-Deoxyuridine 5'-triphosphate:oxydized-thioredoxin 2'-oxidoreductase (MNXR4649_i), EC 1.17.4.2
   thioredoxin + CTP(3-) <-> thioredoxin disulfide + H2O + dCTP(3-)  (intracellular)
   Genes: EcWSU1_00452

39. dCTP:uridine 5'-phosphotransferase (MNXR59354_i), EC 2.7.1.48
   2 H(+) + dCDP + UMP(2-) <-> uridine + dCTP(3-)  (intracellular)
   Genes: EcWSU1_02990

40. ATP:dCDP phosphotransferase (MNXR55764_i), EC 2.7.4.6
   H(+) + ATP + dCDP <-> dCTP(3-) + ADP  (intracellular)
   Genes: EcWSU1_03334 or MetaCyc_GHCE_3400_MONOMER

41. Deoxycytidine triphosphate:DNA deoxynucleotidyltransferase (DNA-directed) (MNXR14584_i), EC 2.7.7.7
   diphosphate(3-) + DNA <-> dCTP(3-) + DNA  (intracellular)
   Genes: EcWSU1_00002 or EcWSU1_00583 or EcWSU1_00796 or EcWSU1_00823 or EcWSU1_01006 or EcWSU1_01222 or EcWSU1_01693 or EcWSU1_04019 or EcWSU1_04495

42. deoxythymidine triphosphate:DNA deoxynucleotidyltransferase (DNA-directed) (MNXR14585_i), EC 2.7.7.7
   diphosphate(3-) + DNA <-> dTTP(3-) + DNA  (intracellular)
   Genes: EcWSU1_00002 or EcWSU1_00583 or EcWSU1_00796 or EcWSU1_00823 or EcWSU1_01006 or EcWSU1_01222 or EcWSU1_01693 or EcWSU1_04019 or EcWSU1_04495

43. dTTP:uridine 5'-phosphotransferase (MNXR59320_i), EC 2.7.1.48
   2 H(+) + dTDP + UMP(2-) <-> uridine + dTTP(3-)  (intracellular)
   Genes: EcWSU1_02990

44. ATP:dTDP phosphotransferase (MNXR55761_i), EC 2.7.4.6
   H(+) + dTDP + ATP <-> dTTP(3-) + ADP  (intracellular)
   Genes: EcWSU1_03334 or MetaCyc_GHCE_3400_MONOMER

45. dATP:uridine 5'-phosphotransferase (MNXR59266_i), EC 2.7.1.48
   H(+) + dADP + UMP(2-) <-> dATP + uridine  (intracellular)
   Genes: EcWSU1_02990

46. dGTP:uridine 5'-phosphotransferase (MNXR59295_i), EC 2.7.1.48
   2 H(+) + dGDP + UMP(2-) <-> uridine + dGTP(3-)  (intracellular)
   Genes: EcWSU1_02990

47. Uridine 5'-monophosphate phosphohydrolase (MNXR3875_i), EC 3.1.3.1, 3.1.3.2, 3.1.3.25, 3.1.3.31, 3.1.3.5, 3.1.4.16
   H2O + UMP(2-) <-> uridine + phosphate  (intracellular)
   Genes: EcWSU1_00585 or EcWSU1_01016 or EcWSU1_03164 or EcWSU1_03566

48. Uridine:phosphate alpha-D-ribosyltransferase (MNXR4548_i), EC 2.4.2.2, 2.4.2.3
   uridine + phosphate <-> uracil + alpha-D-ribose 1-phosphate(2-)  (intracellular)
   Genes: EcWSU1_04349 or MetaCyc_GHCE_4442_MONOMER

49. uracil,FMNH2:oxygen oxidoreductase (uracil hydroxylating, ring-opening) (MNXR61268_i), EC 1.14.99.46
   H(+) + (Z)-3-ureidoacrylate peracid + flavin mononucleotide <-> uracil + FMNH2 + dioxygen  (intracellular)
   Genes: EcWSU1_01605 or EcWSU1_01610

50. 2'-Deoxycytidine diphosphate:oxidized-thioredoxin 2'-oxidoreductase (MNXR55890_i), EC 1.17.4.1
   thioredoxin + CDP <-> thioredoxin disulfide + H2O + dCDP  (intracellular)
   Genes: EcWSU1_03123 or EcWSU1_03124 or EcWSU1_03490 or EcWSU1_03491 or MetaCyc_GHCE_3182_MONOMER or MetaCyc_GHCE_3183_MONOMER or MetaCyc_GHCE_3560_MONOMER or MetaCyc_GHCE_3561_MONOMER

51. ATP:dCMP phosphotransferase (MNXR55188_i), EC 2.7.4.14, 2.7.4.25, 2.7.4.-
   dCDP + ADP <-> dCMP(2-) + ATP  (intracellular)
   Genes: EcWSU1_01495 or MetaCyc_GHCE_1537_MONOMER

52. 2'-Deoxycytidine 5'-monophosphate phosphohydrolase (MNXR3876_i), EC 3.1.3.-, 3.1.3.5
   H2O + dCMP(2-) <-> 2'-deoxycytidine + phosphate  (intracellular)
   Genes: EcWSU1_00585 or EcWSU1_01016 or EcWSU1_03164 or EcWSU1_03566

53. dCDP nucleotidohydrolase (MNXR55753_i), EC 3.6.1.12, 3.6.1.15, 3.6.1.19, 3.6.1.6, 3.6.1.9
   H2O + dCDP <-> H(+) + dCMP(2-) + phosphate  (intracellular)
   Genes: EcWSU1_01495

54. 5,10-Methylenetetrahydrofolate:dUMP C-methyltransferase (MNXR5095_i), EC 2.1.1.45
   (6R)-5,10-methylenetetrahydrofolate + dUMP <-> dTMP + dihydrofolate(2-)  (intracellular)
   Genes: EcWSU1_03627 or MetaCyc_GHCE_3703_MONOMER

55. ATP:dTMP phosphotransferase (MNXR55303_i), EC 2.7.4.12, 2.7.4.9
   dTDP + ADP <-> dTMP + ATP  (intracellular)
   Genes: EcWSU1_01692 or MetaCyc_GHCE_1738_MONOMER

56. Thymidylate 5'-phosphohydrolase (MNXR3878_i), EC 3.1.3.35, 3.1.3.5
   H2O + dTMP <-> thymidine + phosphate  (intracellular)
   Genes: EcWSU1_00585 or EcWSU1_01016 or EcWSU1_03164 or EcWSU1_03566

57. ATP:thymidine 5'-phosphotransferase (MNXR5091_i), EC 2.7.1.21
   H(+) + dTMP + ADP <-> ATP + thymidine  (intracellular)
   Genes: EcWSU1_02589 or MetaCyc_GHCE_2638_MONOMER

58. UTP:RNA uridylyltransferase (MNXR59158_i), EC 2.7.7.48, 2.7.7.52, 2.7.7.6
   diphosphate(3-) + A 3'-phosphopolynucleotide <-> UTP (3-) + A 3'-phosphopolynucleotide  (intracellular)
   Genes: EcWSU1_00091 or EcWSU1_00211 or EcWSU1_00212 or EcWSU1_04097

59. polyribonucleotide:phosphate uridylyltransferase (MNXR59153_i), EC 2.7.7.8
   UDP + A 3'-phosphopolynucleotide <-> A 3'-phosphopolynucleotide + phosphate  (intracellular)
   Genes: EcWSU1_03968

60. CTP:RNA cytidylyltransferase (DNA-directed) (MNXR59157_i), EC 2.7.7.48, 2.7.7.6
   A 3'-phosphopolynucleotide + CTP(3-) <-> diphosphate(3-) + A 3'-phosphopolynucleotide  (intracellular)
   Genes: EcWSU1_00091 or EcWSU1_00211 or EcWSU1_00212 or EcWSU1_04097

61. polyribonucleotide:phosphate cytidylyltransferase (MNXR59155_i), EC 2.7.7.8
   CDP + A 3'-phosphopolynucleotide <-> A 3'-phosphopolynucleotide + phosphate  (intracellular)
   Genes: EcWSU1_03968

62. Uridine triphosphate pyrophosphohydrolase (MNXR3903_i), EC 3.1.3.31, 3.1.4.1, 3.6.1.19, 3.6.1.23, 3.6.1.8, 3.6.1.9
   H(+) + diphosphate(3-) + UMP(2-) <-> UTP (3-) + H2O  (intracellular)
   Genes: EcWSU1_03589 or EcWSU1_03754

63. ATP:UDP phosphotransferase (MNXR55759_i), EC 2.7.4.6
   H(+) + UDP + ATP <-> UTP (3-) + ADP  (intracellular)
   Genes: EcWSU1_03334 or MetaCyc_GHCE_3400_MONOMER

64. UTP:L-glutamine amido-ligase (ADP-forming) (MNXR32700_i), EC 6.3.4.2
   2 H(+) + CTP(3-) + ADP + L-glutamate + phosphate <-> UTP (3-) + H2O + ATP + L-glutamine zwitterion  (intracellular)
   Genes: EcWSU1_03588 or MetaCyc_GHCE_1792_MONOMER or MetaCyc_GHCE_3663_MONOMER

65. hydrogen-carbonate:L-glutamine amido-ligase (ADP-forming, carbamate-phosphorylating) (MNXR33037_i), EC 6.3.5.5
   H2O + 2 ATP + L-glutamine zwitterion + bicarbonate <-> 2 H(+) + carbamoyl phosphate(2-) + 2 ADP + L-glutamate + phosphate  (intracellular)
   Genes: EcWSU1_00657 or EcWSU1_00658 or MetaCyc_GHCE_678_MONOMER or MetaCyc_GHCE_679_MONOMER

66. carbamoyl-phosphate:L-aspartate carbamoyltransferase (MNXR856_i), EC 2.1.3.2
   H(+) + N-carbamoyl-L-aspartate(2-) + phosphate <-> carbamoyl phosphate(2-) + L-aspartate(1-)  (intracellular)
   Genes: EcWSU1_00466 or EcWSU1_00467 or MetaCyc_GHCE_482_MONOMER or MetaCyc_GHCE_484_MONOMER

67. UTP phosphohydrolase (MNXR55756_i), EC 3.1.3.31, 3.1.3.8, 3.6.1.15, 3.6.1.28, 3.6.1.3, 3.6.1.39, 3.6.1.5, 3.6.1.6, 3.6.1.9, 3.6.3.44, 3.6.4.1, 3.6.4.12, 3.6.4.13, 3.6.4.2, 3.6.4.8, 3.6.4.9
   H(+) + H(+) + UDP + phosphate <-> UTP (3-) + H2O  (intracellular)
   Genes: MetaCyc_GHCE_3529_MONOMER or MetaCyc_GHCE_3832_MONOMER

68. CTP diphosphohydrolase (diphosphate-forming) (MNXR3899_i), EC 3.6.1.-, 3.6.1.19, 3.6.1.8
   H2O + CTP(3-) <-> H(+) + diphosphate(3-) + CMP  (intracellular)
   Genes: EcWSU1_03589

69. UDP-glucose glucophosphohydrolase (MNXR39729_i), EC 3.6.1.45, 3.6.1.8, 3.6.1.9
   H2O + UDP-D-glucose(2-) <-> 2 H(+) + UMP(2-) + alpha-D-glucose 1-phosphate(2-)  (intracellular)
   Genes: EcWSU1_03589

70. UDP phosphohydrolase (MNXR55754_i), EC 3.1.3.31, 3.6.1.15, 3.6.1.22, 3.6.1.42, 3.6.1.5, 3.6.1.6, 3.6.1.9, 3.6.4.9
   UDP + H2O <-> H(+) + UMP(2-) + phosphate  (intracellular)

71. (S)-dihydroorotate:fumarate oxidoreductase (MNXR9364_i), EC 1.3.98.1
   orotate + succinate(2-) <-> (S)-dihydroorotate + fumarate(2-)  (intracellular)
   Genes: EcWSU1_01528 or MetaCyc_GHCE_1570_MONOMER

72. (S)-dihydroorotate amidohydrolase (MNXR1576_i), EC 3.5.2.3
   H2O + (S)-dihydroorotate <-> H(+) + N-carbamoyl-L-aspartate(2-)  (intracellular)
   Genes: EcWSU1_00445 or EcWSU1_01654 or MetaCyc_GHCE_462_MONOMER or MetaCyc_GHCE_1699_MONOMER

73. (S)-dihydroorotate:quinone oxidoreductase (MNXR59294_i), EC 1.3.5.2
   orotate + a quinol <-> a quinone + (S)-dihydroorotate  (intracellular)
   Genes: EcWSU1_01528

74. (S)-dihydroorotate:NAD+ oxidoreductase (MNXR5700_i), EC 1.3.1.14, 1.3.3.2, 1.3.99.11
   H(+) + NADH(2-) + orotate <-> (S)-dihydroorotate + NAD(+)  (intracellular)
   Genes: EcWSU1_01528 or MetaCyc_GHCE_1570_MONOMER

75. R09981 (MNXR19158_i)
   H2O + (Z)-3-ureidoacrylate + NAD(+) <-> NADH(2-) + (Z)-3-ureidoacrylate peracid  (intracellular)

76. (Z)-3-ureidoacrylate-peracid amidohydrolase (MNXR19130_i), EC 3.5.1.-, 3.5.1.110
   H2O + (Z)-3-ureidoacrylate peracid <-> H(+) + (Z)-3-aminoperacrylic acid + carbamate  (intracellular)
   Genes: EcWSU1_01609

77. R09982 (MNXR19159_i)
   (Z)-3-aminoperacrylic acid <-> (Z)-3-aminoacrylate  (intracellular)
   Genes: EcWSU1_01608

78. Ureidoacrylate amidohydrolase (MNXR19157_i), EC 3.5.1.110
   H2O + (Z)-3-ureidoacrylate <-> H(+) + (Z)-3-aminoacrylate + carbamate  (intracellular)
   Genes: EcWSU1_01609

79. 2',3'-Cyclic UMP 3'-nucleotidohydrolase (MNXR34_i), EC 3.1.4.16
   H2O + 2',3'-cyclic UMP <-> H(+) + 3'-UMP  (intracellular)
   Genes: EcWSU1_00408

80. 2',3'-Cyclic CMP 3'-nucleotidohydrolase (MNXR35_i), EC 3.1.4.16
   H2O + 2',3'-cyclic CMP <-> H(+) + 3'-CMP  (intracellular)
   Genes: EcWSU1_00408

81. ATP:CDP phosphotransferase (MNXR55760_i), EC 2.7.4.3, 2.7.4.6
   H(+) + CDP + ATP <-> CTP(3-) + ADP  (intracellular)
   Genes: EcWSU1_03334 or MetaCyc_GHCE_3400_MONOMER

82. CTP phosphohydrolase (MNXR55788_i), EC 3.1.3.2, 3.1.3.8, 3.1.4.16, 3.1.4.37, 3.6.1.15, 3.6.1.28, 3.6.1.3, 3.6.1.5, 3.6.1.6, 3.6.1.9, 3.6.3.44, 3.6.4.1, 3.6.4.12, 3.6.4.13, 3.6.4.2, 3.6.4.8, 3.6.4.9
   H2O + CTP(3-) <-> H(+) + CDP + phosphate  (intracellular)

83. ATP:CMP phosphotransferase (MNXR55182_i), EC 2.7.4.14, 2.7.4.25, 2.7.4.3
   CDP + ADP <-> ATP + CMP  (intracellular)
   Genes: EcWSU1_01495 or MetaCyc_GHCE_1537_MONOMER

84. CDP phosphohydrolase (MNXR59079_i), EC 3.1.3.2, 3.1.3.31, 3.1.4.16, 3.1.4.37, 3.6.1.15, 3.6.1.5, 3.6.1.6, 3.6.1.9, 3.6.4.9
   H2O + CDP <-> H(+) + CMP + phosphate  (intracellular)